One subsystem of AGORA2 Shigella flexneri 2930 71, a genome-scale metabolic model of Shigella flexneri 2930 71, version 2.01: 127 reactions and 9 genes.

- 10-methyl-trans-undec-2-enoyl-ACP + H+ + NADH => 10-methyl-undecanoyl-ACP + NAD+ in the cytosol. 10-methyl-trans-undec-2-enoyl-ACPNAD+ oxidoreductase (A-specific) (EC 1.3.1.9), encoded by SF293071_RS13685. MetaNetX MNXR27722.
- 10-methyl-undecanoyl-ACP + H+ + Malonyl-[acyl-carrier protein] => 12-methyl-3-oxo-tridecanoyl-ACP + acyl carrier protein + CO2 in the cytosol. 10-methyl-undecanoyl-ACPmalonyl-[acyl-carrier-protein] C-acyltransferase (decarboxylating) (EC 2.3.1.41), encoded by SF293071_RS14590 and SF293071_RS14570. MetaNetX MNXR47572.
- 12-methyl-3-oxo-tridecanoyl-ACP + H+ + NADPH <=> 12-methyl-3-hydroxy-tridecanoyl-ACP + NADP+ in the cytosol. 12-methyl-3-oxo-tridecanoyl-ACPNADP+ oxidoreductase (EC 1.1.1.100), encoded by SF293071_RS14580 or SF293071_RS00690. MetaNetX MNXR27700.
- acyl carrier protein + CO2 + H2O + Myristoyl-ACP (n-C14:0ACP) + 2 NADP+ => Dodecanoyl-ACP (n-C12:0ACP) + 3 H+ + Malonyl-[acyl-carrier protein] + 2 NADPH in the cytosol. Fatty-acyl-ACP synthase (n-C14:0ACP), reversed, no gene assigned. MetaNetX MNXR55397.
- Dodecanoyl-ACP (n-C12:0ACP) + H+ + Malonyl-[acyl-carrier protein] => 3-Oxotetradecanoyl-[acyl-carrier protein] + acyl carrier protein + CO2 in the cytosol. 3-oxoacyl-[acyl-carrier-protein] synthase (n-C14:0) (EC 2.3.1.41), encoded by (SF293071_RS14570 and SF293071_RS14590) or SF293071_RS08815. MetaNetX MNXR81382.
- 3-Oxotetradecanoyl-[acyl-carrier protein] + H+ + NADPH <=> (R)-3-Hydroxytetradecanoyl-[acyl-carrier protein] + NADP+ in the cytosol. 3-oxoacyl-[acyl-carrier-protein] reductase (n-C14:0) (EC 1.1.1.100), encoded by SF293071_RS14580 or SF293071_RS00690. MetaNetX MNXR68185.
- (R)-3-Hydroxytetradecanoyl-[acyl-carrier protein] => H2O + trans-Tetradec-2-enoyl-[acyl-carrier protein] in the cytosol. 3-hydroxyacyl-[acyl-carrier-protein] dehydratase (n-C14:0) (EC 4.2.1.59), no gene assigned. MetaNetX MNXR68170.
- H+ + NADH + trans-Tetradec-2-enoyl-[acyl-carrier protein] => Myristoyl-ACP (n-C14:0ACP) + NAD+ in the cytosol. enoyl-[acyl-carrier-protein] reductase (NADH) (n-C14:0) (EC 1.3.1.9), encoded by SF293071_RS13685. MetaNetX MNXR68773.
- H+ + Malonyl-[acyl-carrier protein] + Myristoyl-ACP (n-C14:0ACP) => 3-Oxohexadecanoyl-[acyl-carrier protein] + acyl carrier protein + CO2 in the cytosol. 3-oxoacyl-[acyl-carrier-protein] synthase (n-C16:0) (EC 2.3.1.41), encoded by (SF293071_RS14570 and SF293071_RS14590) or SF293071_RS08815. MetaNetX MNXR81383.
- 3-Oxohexadecanoyl-[acyl-carrier protein] + H+ + NADPH <=> R-3-hydroxypalmitoyl-[acyl-carrier protein] + NADP+ in the cytosol. 3-oxoacyl-[acyl-carrier-protein] reductase (n-C16:0) (EC 1.1.1.100), encoded by SF293071_RS14580 or SF293071_RS00690. MetaNetX MNXR68186.
- R-3-hydroxypalmitoyl-[acyl-carrier protein] => H2O + trans-Hexadec-2-enoyl-[acyl-carrier protein] in the cytosol. 3-hydroxyacyl-[acyl-carrier-protein] dehydratase (n-C16:0) (EC 4.2.1.59), no gene assigned. MetaNetX MNXR68172.
- H+ + NADH + trans-Hexadec-2-enoyl-[acyl-carrier protein] => NAD+ + Palmitoyl-ACP (n-C16:0ACP) in the cytosol. enoyl-[acyl-carrier-protein] reductase (NADH) (n-C16:0) (EC 1.3.1.9), encoded by SF293071_RS13685. MetaNetX MNXR74372.
- H+ + Malonyl-[acyl-carrier protein] + Palmitoyl-ACP (n-C16:0ACP) => 3-Oxooctadecanoyl-[acyl-carrier protein] + acyl carrier protein + CO2 in the cytosol. 3-oxoacyl-[acyl-carrier-protein] synthase (n-C18:0) (EC 2.3.1.41), encoded by SF293071_RS14570 and SF293071_RS14590. MetaNetX MNXR79893.
- 3-Oxooctadecanoyl-[acyl-carrier protein] + H+ + NADPH <=> (R)-3-Hydroxyoctadecanoyl-[acyl-carrier protein] + NADP+ in the cytosol. 3-oxoacyl-[acyl-carrier-protein] reductase (n-C18:0) (EC 1.1.1.100), encoded by SF293071_RS00690 or SF293071_RS14580. MetaNetX MNXR27735.
- (R)-3-Hydroxyoctadecanoyl-[acyl-carrier protein] => H2O + trans-octadec-2-enoyl-[acyl-carrier protein] in the cytosol. 3-hydroxyacyl-[acyl-carrier-protein] dehydratase (n-C18:0) (EC 4.2.1.59), no gene assigned. MetaNetX MNXR27736.
- H+ + NADH + trans-octadec-2-enoyl-[acyl-carrier protein] => NAD+ + Octadecanoyl-ACP (n-C18:0ACP) in the cytosol. enoyl-[acyl-carrier-protein] reductase (NADH) (n-C18:0) (EC 1.3.1.9), encoded by SF293071_RS13685. MetaNetX MNXR27738.
- H+ + Malonyl-[acyl-carrier protein] + Octanoyl-ACP (n-C8:0ACP) => 3-Oxodecanoyl-[acyl-carrier protein] + acyl carrier protein + CO2 in the cytosol. 3-oxoacyl-[acyl-carrier-protein] synthase (n-C10:0) (EC 2.3.1.41), encoded by (SF293071_RS14570 and SF293071_RS14590) or SF293071_RS08815. MetaNetX MNXR81380.
- 3-Oxodecanoyl-[acyl-carrier protein] + H+ + NADPH <=> (R)-3-Hydroxydecanoyl-[acyl-carrier protein] + NADP+ in the cytosol. 3-oxoacyl-[acyl-carrier-protein] reductase (n-C10:0) (EC 1.1.1.100), encoded by SF293071_RS00690 or SF293071_RS14580. MetaNetX MNXR68183.
- (R)-3-Hydroxydecanoyl-[acyl-carrier protein] => H2O + trans-Dec-2-enoyl-[acyl-carrier protein] in the cytosol. 3-hydroxyacyl-[acyl-carrier-protein] dehydratase (n-C10:0) (EC 4.2.1.59), no gene assigned. MetaNetX MNXR68167.
- H+ + NADH + trans-Dec-2-enoyl-[acyl-carrier protein] => Decanoyl-ACP (n-C10:0ACP) + NAD+ in the cytosol. enoyl-[acyl-carrier-protein] reductase (NADH) (n-C10:0) (EC 1.3.1.9), encoded by SF293071_RS13685. MetaNetX MNXR68768.
- Decanoyl-ACP (n-C10:0ACP) + H+ + Malonyl-[acyl-carrier protein] => 3-Oxododecanoyl-[acyl-carrier protein] + acyl carrier protein + CO2 in the cytosol. 3-oxoacyl-[acyl-carrier-protein] synthase (n-C12:0) (EC 2.3.1.41), encoded by (SF293071_RS14590 and SF293071_RS14570) or SF293071_RS08815. MetaNetX MNXR81381.
- 3-Oxododecanoyl-[acyl-carrier protein] + H+ + NADPH <=> (R)-3-Hydroxydodecanoyl-[acyl-carrier protein] + NADP+ in the cytosol. 3-oxoacyl-[acyl-carrier-protein] reductase (n-C12:0) (EC 1.1.1.100), encoded by SF293071_RS00690 or SF293071_RS14580. MetaNetX MNXR68184.
- (R)-3-Hydroxydodecanoyl-[acyl-carrier protein] => H2O + trans-Dodec-2-enoyl-[acyl-carrier protein] in the cytosol. 3-hydroxyacyl-[acyl-carrier-protein] dehydratase (n-C12:0) (EC 4.2.1.59), no gene assigned. MetaNetX MNXR68168.
- H+ + NADH + trans-Dodec-2-enoyl-[acyl-carrier protein] => Dodecanoyl-ACP (n-C12:0ACP) + NAD+ in the cytosol. enoyl-[acyl-carrier-protein] reductase (NADH) (n-C12:0) (EC 1.3.1.9), encoded by SF293071_RS13685. MetaNetX MNXR68770.
- 10-methyl-dodecanoyl-ACP + H+ + Malonyl-[acyl-carrier protein] => 12-methyl-3-oxo-tetra-decanoyl-ACP + acyl carrier protein + CO2 in the cytosol. 10-methyl-dodecanoyl-ACPmalonyl-[acyl-carrier-protein] C-acyltransferase (decarboxylating) (EC 2.3.1.41), encoded by SF293071_RS14590 and SF293071_RS14570. MetaNetX MNXR47558.
- 12-methyl-3-oxo-tetra-decanoyl-ACP + H+ + NADPH <=> 12-methyl-3-hydroxy-tetra-decanoyl-ACP + NADP+ in the cytosol. 12-methyl-3-oxo-tetra-decanoyl-ACPNADP+ oxidoreductase (EC 1.1.1.100), encoded by SF293071_RS00690 or SF293071_RS14580. MetaNetX MNXR27650.
- 12-methyl-3-hydroxy-tetra-decanoyl-ACP => 12-methyl-trans-tetra-dec-2-enoyl-ACP + H2O in the cytosol. 12-methyl-3-hydroxy-tetra-decanoyl-ACP hydro-lyase (EC 4.2.1.59), no gene assigned. MetaNetX MNXR27651.
- 12-methyl-trans-tetra-dec-2-enoyl-ACP + H+ + NADH => 12-methyl-tetra-decanoyl-ACP + NAD+ in the cytosol. 12-methyl-trans-tetra-dec-2-enoyl-ACPNAD+ oxidoreductase (A-specific) (EC 1.3.1.9), encoded by SF293071_RS13685. MetaNetX MNXR27711.
- 12-methyl-tetra-decanoyl-ACP + H+ + Malonyl-[acyl-carrier protein] => 14-methyl-3-oxo-hexa-decanoyl-ACP + acyl carrier protein + CO2 in the cytosol. 12-methyl-tetra-decanoyl-ACPmalonyl-[acyl-carrier-protein] C-acyltransferase (decarboxylating) (EC 2.3.1.41), encoded by SF293071_RS14570 and SF293071_RS14590. MetaNetX MNXR47559.
- 14-methyl-3-oxo-hexa-decanoyl-ACP + H+ + NADPH <=> 14-methyl-3-hydroxy-hexa-decanoyl-ACP + NADP+ in the cytosol. 14-methyl-3-oxo-hexa-decanoyl-ACPNADP+ oxidoreductase (EC 1.1.1.100), encoded by SF293071_RS00690 or SF293071_RS14580. MetaNetX MNXR27654.
- 14-methyl-3-hydroxy-hexa-decanoyl-ACP => 14-methyl-trans-hexa-dec-2-enoyl-ACP + H2O in the cytosol. 14-methyl-3-hydroxy-hexa-decanoyl-ACP hydro-lyase (EC 4.2.1.59), no gene assigned. MetaNetX MNXR27655.
- 14-methyl-trans-hexa-dec-2-enoyl-ACP + H+ + NADH => 14-methyl-hexa-decanoyl-ACP + NAD+ in the cytosol. 14-methyl-trans-hexa-dec-2-enoyl-ACPNAD+ oxidoreductase (A-specific) (EC 1.3.1.9), encoded by SF293071_RS13685. MetaNetX MNXR27712.
- 11-methyl-dodecanoyl-ACP + H+ + Malonyl-[acyl-carrier protein] => 13-methyl-3-oxo-tetra-decanoyl-ACP + acyl carrier protein + CO2 in the cytosol. 11-methyl-dodecanoyl-ACPmalonyl-[acyl-carrier-protein] C-acyltransferase (decarboxylating) (EC 2.3.1.41), encoded by SF293071_RS14590 and SF293071_RS14570. MetaNetX MNXR47565.
- 13-methyl-3-oxo-tetra-decanoyl-ACP + H+ + NADPH <=> 13-methyl-3-hydroxy-tetra-decanoyl-ACP + NADP+ in the cytosol. 13-methyl-3-oxo-tetra-decanoyl-ACPNADP+ oxidoreductase (EC 1.1.1.100), encoded by SF293071_RS00690 or SF293071_RS14580. MetaNetX MNXR27675.
- 13-methyl-3-hydroxy-tetra-decanoyl-ACP => 13-methyl-trans-tetra-dec-2-enoyl-ACP + H2O in the cytosol. 13-methyl-3-hydroxy-tetra-decanoyl-ACP hydro-lyase (EC 4.2.1.59), no gene assigned. MetaNetX MNXR27676.
- 13-methyl-trans-tetra-dec-2-enoyl-ACP + H+ + NADH => 13-methyl-tetra-decanoyl-ACP + NAD+ in the cytosol. 13-methyl-trans-tetra-dec-2-enoyl-ACPNAD+ oxidoreductase (A-specific) (EC 1.3.1.9), encoded by SF293071_RS13685. MetaNetX MNXR27717.
- 13-methyl-tetra-decanoyl-ACP + H+ + Malonyl-[acyl-carrier protein] => 15-methyl-3-oxo-hexa-decanoyl-ACP + acyl carrier protein + CO2 in the cytosol. 13-methyl-tetra-decanoyl-ACPmalonyl-[acyl-carrier-protein] C-acyltransferase (decarboxylating) (EC 2.3.1.41), encoded by SF293071_RS14590 and SF293071_RS14570. MetaNetX MNXR47566.
- 15-methyl-3-oxo-hexa-decanoyl-ACP + H+ + NADPH <=> 15-methyl-3-hydroxy-hexa-decanoyl-ACP + NADP+ in the cytosol. 15-methyl-3-oxo-hexa-decanoyl-ACPNADP+ oxidoreductase (EC 1.1.1.100), encoded by SF293071_RS00690 or SF293071_RS14580. MetaNetX MNXR27679.
- 15-methyl-3-hydroxy-hexa-decanoyl-ACP => 15-methyl-trans-hexa-dec-2-enoyl-ACP + H2O in the cytosol. 15-methyl-3-hydroxy-hexa-decanoyl-ACP hydro-lyase (EC 4.2.1.59), no gene assigned. MetaNetX MNXR27680.
- 15-methyl-trans-hexa-dec-2-enoyl-ACP + H+ + NADH => 15-methyl-hexa-decanoyl-ACP + NAD+ in the cytosol. 15-methyl-trans-hexa-dec-2-enoyl-ACPNAD+ oxidoreductase (A-specific) (EC 1.3.1.9), encoded by SF293071_RS13685. MetaNetX MNXR27718.
- 12-methyl-tridecanoyl-ACP + H+ + Malonyl-[acyl-carrier protein] => 14-methyl-3-oxo-pentadecanoyl-ACP + acyl carrier protein + CO2 in the cytosol. 12-methyl-tridecanoyl-ACPmalonyl-[acyl-carrier-protein] C-acyltransferase (decarboxylating) (EC 2.3.1.41), encoded by SF293071_RS14590 and SF293071_RS14570. MetaNetX MNXR47573.
- 14-methyl-3-oxo-pentadecanoyl-ACP + H+ + NADPH <=> 14-methyl-3-hydroxy-pentadecanoyl-ACP + NADP+ in the cytosol. 14-methyl-3-oxo-pentadecanoyl-ACPNADP+ oxidoreductase (EC 1.1.1.100), encoded by SF293071_RS00690 or SF293071_RS14580. MetaNetX MNXR27704.
- 2-methylpropionyl-ACP,isobutyryl-ACP + H+ + Malonyl-[acyl-carrier protein] => 4-methyl-3-oxo-pentanoyl-ACP + acyl carrier protein + CO2 in the cytosol. 2-methylpropionyl-ACPmalonyl-[acyl-carrier-protein] C-acyltransferase (decarboxylating) (EC 2.3.1.41), encoded by SF293071_RS14590 and SF293071_RS14570. MetaNetX MNXR47568.
- 4-methyl-3-oxo-pentanoyl-ACP + H+ + NADPH <=> 4-methyl-3-hydroxy-pentanoyl-ACP + NADP+ in the cytosol. 4-methyl-3-oxo-pentanoyl-ACPNADP+ oxidoreductase (EC 1.1.1.100), encoded by SF293071_RS00690 or SF293071_RS14580. MetaNetX MNXR27684.
- 3-methylbutanoyl-ACP,isovaleryl-ACP + H+ + Malonyl-[acyl-carrier protein] => 5-methyl-3-oxo-hexanoyl-ACP + acyl carrier protein + CO2 in the cytosol. 3-methylbutanoyl-ACPmalonyl-[acyl-carrier-protein] C-acyltransferase (decarboxylating) (EC 2.3.1.41), encoded by SF293071_RS14590 and SF293071_RS14570. MetaNetX MNXR47561.
- 5-methyl-3-oxo-hexanoyl-ACP + H+ + NADPH <=> 5-methyl-3-hydroxy-hexanoyl-ACP + NADP+ in the cytosol. 5-methyl-3-oxo-hexanoyl-ACPNADP+ oxidoreductase (EC 1.1.1.100), encoded by SF293071_RS00690 or SF293071_RS14580. MetaNetX MNXR27659.
- 5-methyl-3-hydroxy-hexanoyl-ACP => 5-methyl-trans-hex-2-enoyl-ACP + H2O in the cytosol. 5-methyl-3-hydroxy-hexanoyl-ACP hydro-lyase (EC 4.2.1.59), no gene assigned. MetaNetX MNXR27660.
- 5-methyl-trans-hex-2-enoyl-ACP + H+ + NADH => 5-methyl-hexanoyl-ACP + NAD+ in the cytosol. 5-methyl-trans-hex-2-enoyl-ACPNAD+ oxidoreductase (A-specific) (EC 1.3.1.9), encoded by SF293071_RS13685. MetaNetX MNXR27713.
- 5-methyl-hexanoyl-ACP + H+ + Malonyl-[acyl-carrier protein] => 7-methyl-3-oxo-octanoyl-ACP + acyl carrier protein + CO2 in the cytosol. 5-methyl-hexanoyl-ACPmalonyl-[acyl-carrier-protein] C-acyltransferase (decarboxylating) (EC 2.3.1.41), encoded by SF293071_RS14570 and SF293071_RS14590. MetaNetX MNXR47562.
- 7-methyl-3-oxo-octanoyl-ACP + H+ + NADPH <=> 7-methyl-3-hydroxy-octanoyl-ACP + NADP+ in the cytosol. 7-methyl-3-oxo-octanoyl-ACPNADP+ oxidoreductase (EC 1.1.1.100), encoded by SF293071_RS00690 or SF293071_RS14580. MetaNetX MNXR27663.
- 7-methyl-3-hydroxy-octanoyl-ACP => 7-methyl-trans-oct-2-enoyl-ACP + H2O in the cytosol. 7-methyl-3-hydroxy-octanoyl-ACP hydro-lyase (EC 4.2.1.59), no gene assigned. MetaNetX MNXR27664.
- 7-methyl-trans-oct-2-enoyl-ACP + H+ + NADH => 7-methyl-octanoyl-ACP + NAD+ in the cytosol. 7-methyl-trans-oct-2-enoyl-ACPNAD+ oxidoreductase (A-specific) (EC 1.3.1.9), encoded by SF293071_RS13685. MetaNetX MNXR27714.
- 7-methyl-octanoyl-ACP + H+ + Malonyl-[acyl-carrier protein] => 9-methyl-3-oxo-decanoyl-ACP + acyl carrier protein + CO2 in the cytosol. 7-methyl-octanoyl-ACPmalonyl-[acyl-carrier-protein] C-acyltransferase (decarboxylating) (EC 2.3.1.41), encoded by SF293071_RS14590 and SF293071_RS14570. MetaNetX MNXR47563.
- 9-methyl-3-oxo-decanoyl-ACP + H+ + NADPH <=> 9-methyl-3-hydroxy-decanoyl-ACP + NADP+ in the cytosol. 9-methyl-3-oxo-decanoyl-ACPNADP+ oxidoreductase (EC 1.1.1.100), encoded by SF293071_RS14580 or SF293071_RS00690. MetaNetX MNXR27667.
- 9-methyl-3-hydroxy-decanoyl-ACP => 9-methyl-trans-dec-2-enoyl-ACP + H2O in the cytosol. 9-methyl-3-hydroxy-decanoyl-ACP hydro-lyase (EC 4.2.1.59), no gene assigned. MetaNetX MNXR27668.
- 9-methyl-trans-dec-2-enoyl-ACP + H+ + NADH => 9-methyl-decanoyl-ACP + NAD+ in the cytosol. 9-methyl-trans-dec-2-enoyl-ACPNAD+ oxidoreductase (A-specific) (EC 1.3.1.9), encoded by SF293071_RS13685. MetaNetX MNXR27715.
- 9-methyl-decanoyl-ACP + H+ + Malonyl-[acyl-carrier protein] => 11-methyl-3-oxo-dodecanoyl-ACP + acyl carrier protein + CO2 in the cytosol. 9-methyl-decanoyl-ACPmalonyl-[acyl-carrier-protein] C-acyltransferase (decarboxylating) (EC 2.3.1.41), encoded by SF293071_RS14570 and SF293071_RS14590. MetaNetX MNXR47564.
- 11-methyl-3-oxo-dodecanoyl-ACP + H+ + NADPH <=> 11-methyl-3-hydroxy-dodecanoyl-ACP + NADP+ in the cytosol. 11-methyl-3-oxo-dodecanoyl-ACPNADP+ oxidoreductase (EC 1.1.1.100), encoded by SF293071_RS00690 or SF293071_RS14580. MetaNetX MNXR27671.
- 11-methyl-3-hydroxy-dodecanoyl-ACP => 11-methyl-trans-dodec-2-enoyl-ACP + H2O in the cytosol. 11-methyl-3-hydroxy-dodecanoyl-ACP hydro-lyase (EC 4.2.1.59), no gene assigned. MetaNetX MNXR27672.
- 11-methyl-trans-dodec-2-enoyl-ACP + H+ + NADH => 11-methyl-dodecanoyl-ACP + NAD+ in the cytosol. 11-methyl-trans-dodec-2-enoyl-ACPNAD+ oxidoreductase (A-specific) (EC 1.3.1.9), encoded by SF293071_RS13685. MetaNetX MNXR27716.
- 2-methylbutanoyl-ACP,2-methylbutyryl-ACP + H+ + Malonyl-[acyl-carrier protein] => 4-methyl-3-oxo-hexanoyl-ACP + acyl carrier protein + CO2 in the cytosol. 4-methyl-3-oxo-hexanoyl-ACPmalonyl-[acyl-carrier-protein] C-acyltransferase (decarboxylating) (EC 2.3.1.41), encoded by SF293071_RS14570 and SF293071_RS14590. MetaNetX MNXR47554.
- 4-methyl-3-oxo-hexanoyl-ACP + H+ + NADPH <=> 4-methyl-3-hydroxy-hexanoyl-ACP + NADP+ in the cytosol. 4-methyl-3-oxo-hexanoyl-ACPNADP+ oxidoreductase (EC 1.1.1.100), encoded by SF293071_RS00690 or SF293071_RS14580. MetaNetX MNXR27634.
- 4-methyl-3-hydroxy-hexanoyl-ACP => 4-methyl-trans-hex-2-enoyl-ACP + H2O in the cytosol. 4-methyl-3-hydroxy-hexanoyl-ACP hydro-lyase (EC 4.2.1.59), no gene assigned. MetaNetX MNXR27635.
- 4-methyl-trans-hex-2-enoyl-ACP + H+ + NADH => 4-methyl-hexanoyl-ACP + NAD+ in the cytosol. 4-methyl-trans-hex-2-enoyl-ACPNAD+ oxidoreductase (A-specific) (EC 1.3.1.9), encoded by SF293071_RS13685. MetaNetX MNXR27707.
- 4-methyl-hexanoyl-ACP + H+ + Malonyl-[acyl-carrier protein] => 6-methyl-3-oxo-octanoyl-ACP + acyl carrier protein + CO2 in the cytosol. 4-methyl-hexanoyl-ACPmalonyl-[acyl-carrier-protein] C-acyltransferase (decarboxylating) (EC 2.3.1.41), encoded by SF293071_RS14570 and SF293071_RS14590. MetaNetX MNXR47555.
- 6-methyl-3-oxo-octanoyl-ACP + H+ + NADPH <=> 6-methyl-3-hydroxy-octanoyl-ACP + NADP+ in the cytosol. 6-methyl-3-oxo-octanoyl-ACPNADP+ oxidoreductase (EC 1.1.1.100), encoded by SF293071_RS14580 or SF293071_RS00690. MetaNetX MNXR27638.
- 6-methyl-3-hydroxy-octanoyl-ACP => 6-methyl-trans-oct-2-enoyl-ACP + H2O in the cytosol. 6-methyl-3-hydroxy-octanoyl-ACP hydro-lyase (EC 4.2.1.59), no gene assigned. MetaNetX MNXR27639.
- 6-methyl-trans-oct-2-enoyl-ACP + H+ + NADH => 6-methyl-octanoyl-ACP + NAD+ in the cytosol. 6-methyl-trans-oct-2-enoyl-ACPNAD+ oxidoreductase (A-specific) (EC 1.3.1.9), encoded by SF293071_RS13685. MetaNetX MNXR27708.
- 6-methyl-octanoyl-ACP + H+ + Malonyl-[acyl-carrier protein] => 8-methyl-3-oxo-decanoyl-ACP + acyl carrier protein + CO2 in the cytosol. 6-methyl-octanoyl-ACPmalonyl-[acyl-carrier-protein] C-acyltransferase (decarboxylating) (EC 2.3.1.41), encoded by SF293071_RS14590 and SF293071_RS14570. MetaNetX MNXR47556.
- 8-methyl-3-oxo-decanoyl-ACP + H+ + NADPH <=> 8-methyl-3-hydroxy-decanoyl-ACP + NADP+ in the cytosol. 8-methyl-3-oxo-decanoyl-ACPNADP+ oxidoreductase (EC 1.1.1.100), encoded by SF293071_RS00690 or SF293071_RS14580. MetaNetX MNXR27642.
- 8-methyl-3-hydroxy-decanoyl-ACP => 8-methyl-trans-dec-2-enoyl-ACP + H2O in the cytosol. 8-methyl-3-hydroxy-decanoyl-ACP hydro-lyase (EC 4.2.1.59), no gene assigned. MetaNetX MNXR27643.
- 8-methyl-trans-dec-2-enoyl-ACP + H+ + NADH => 8-methyl-decanoyl-ACP + NAD+ in the cytosol. 8-methyl-trans-dec-2-enoyl-ACPNAD+ oxidoreductase (A-specific) (EC 1.3.1.9), encoded by SF293071_RS13685. MetaNetX MNXR27709.
- 8-methyl-decanoyl-ACP + H+ + Malonyl-[acyl-carrier protein] => 10-methyl-3-oxo-dodecanoyl-ACP + acyl carrier protein + CO2 in the cytosol. 8-methyl-decanoyl-ACPmalonyl-[acyl-carrier-protein] C-acyltransferase (decarboxylating) (EC 2.3.1.41), encoded by SF293071_RS14570 and SF293071_RS14590. MetaNetX MNXR47557.
- 10-methyl-3-oxo-dodecanoyl-ACP + H+ + NADPH <=> 10-methyl-3-hydroxy-dodecanoyl-ACP + NADP+ in the cytosol. 10-methyl-3-oxo-dodecanoyl-ACPNADP+ oxidoreductase (EC 1.1.1.100), encoded by SF293071_RS00690 or SF293071_RS14580. MetaNetX MNXR27646.
- 10-methyl-3-hydroxy-dodecanoyl-ACP => 10-methyl-trans-dodec-2-enoyl-ACP + H2O in the cytosol. 10-methyl-3-hydroxy-dodecanoyl-ACP hydro-lyase (EC 4.2.1.59), no gene assigned. MetaNetX MNXR27647.
- 10-methyl-trans-dodec-2-enoyl-ACP + H+ + NADH => 10-methyl-dodecanoyl-ACP + NAD+ in the cytosol. 10-methyl-trans-dodec-2-enoyl-ACPNAD+ oxidoreductase (A-specific) (EC 1.3.1.9), encoded by SF293071_RS13685. MetaNetX MNXR27710.
- 4-methyl-pentanoyl-ACP + H+ + Malonyl-[acyl-carrier protein] => 6-methyl-3-oxo-heptanoyl-ACP + acyl carrier protein + CO2 in the cytosol. 4-methyl-pentanoyl-ACPmalonyl-[acyl-carrier-protein] C-acyltransferase (decarboxylating) (EC 2.3.1.41), encoded by SF293071_RS14590 and SF293071_RS14570. MetaNetX MNXR47569.
- 6-methyl-3-oxo-heptanoyl-ACP + H+ + NADPH <=> 6-methyl-3-hydroxy-heptanoyl-ACP + NADP+ in the cytosol. 6-methyl-3-oxo-heptanoyl-ACPNADP+ oxidoreductase (EC 1.1.1.100), encoded by SF293071_RS14580 or SF293071_RS00690. MetaNetX MNXR27688.
- Butyryl-ACP (n-C4:0ACP) + H+ + Malonyl-[acyl-carrier protein] => 3-Oxohexanoyl-[acyl-carrier protein] + acyl carrier protein + CO2 in the cytosol. 3-oxoacyl-[acyl-carrier-protein] synthase (n-C6:0) (EC 2.3.1.41), encoded by (SF293071_RS14570 and SF293071_RS14590) or SF293071_RS08815. MetaNetX MNXR81385.
- 3-Oxohexanoyl-[acyl-carrier protein] + H+ + NADPH <=> (R)-3-Hydroxyhexanoyl-[acyl-carrier protein] + NADP+ in the cytosol. 3-oxoacyl-[acyl-carrier-protein] reductase (n-C6:0) (EC 1.1.1.100), encoded by SF293071_RS14580 or SF293071_RS00690. MetaNetX MNXR68190.
- (R)-3-Hydroxyhexanoyl-[acyl-carrier protein] => H2O + trans-Hex-2-enoyl-[acyl-carrier protein] in the cytosol. 3-hydroxyacyl-[acyl-carrier-protein] dehydratase (n-C6:0) (EC 4.2.1.59), no gene assigned. MetaNetX MNXR68177.
- H+ + NADH + trans-Hex-2-enoyl-[acyl-carrier protein] => Hexanoyl-ACP (n-C6:0ACP) + NAD+ in the cytosol. enoyl-[acyl-carrier-protein] reductase (NADH) (n-C6:0) (EC 1.3.1.9), encoded by SF293071_RS13685. MetaNetX MNXR68780.
- H+ + Hexanoyl-ACP (n-C6:0ACP) + Malonyl-[acyl-carrier protein] => 3-Oxooctanoyl-[acyl-carrier protein] + acyl carrier protein + CO2 in the cytosol. 3-oxoacyl-[acyl-carrier-protein] synthase (n-C8:0) (EC 2.3.1.41), encoded by (SF293071_RS14570 and SF293071_RS14590) or SF293071_RS08815. MetaNetX MNXR81386.
- 3-Oxooctanoyl-[acyl-carrier protein] + H+ + NADPH <=> (R)-3-Hydroxyoctanoyl-[acyl-carrier protein] + NADP+ in the cytosol. 3-oxoacyl-[acyl-carrier-protein] reductase (n-C8:0) (EC 1.1.1.100), encoded by SF293071_RS00690 or SF293071_RS14580. MetaNetX MNXR68191.
- (R)-3-Hydroxyoctanoyl-[acyl-carrier protein] => H2O + trans-Oct-2-enoyl-[acyl-carrier protein] in the cytosol. 3-hydroxyacyl-[acyl-carrier-protein] dehydratase (n-C8:0) (EC 4.2.1.59), no gene assigned. MetaNetX MNXR68178.
- H+ + NADH + trans-Oct-2-enoyl-[acyl-carrier protein] => NAD+ + Octanoyl-ACP (n-C8:0ACP) in the cytosol. enoyl-[acyl-carrier-protein] reductase (NADH) (n-C8:0) (EC 1.3.1.9), encoded by SF293071_RS13685. MetaNetX MNXR68782.
- 6-methyl-heptanoyl-ACP + H+ + Malonyl-[acyl-carrier protein] => 8-methyl-3-oxo-nonanoyl-ACP + acyl carrier protein + CO2 in the cytosol. 6-methyl-heptanoyl-ACPmalonyl-[acyl-carrier-protein] C-acyltransferase (decarboxylating) (EC 2.3.1.41), encoded by SF293071_RS14570 and SF293071_RS14590. MetaNetX MNXR47570.
- 8-methyl-3-oxo-nonanoyl-ACP + H+ + NADPH <=> 8-methyl-3-hydroxy-nonanoyl-ACP + NADP+ in the cytosol. 8-methyl-3-oxo-nonanoyl-ACPNADP+ oxidoreductase (EC 1.1.1.100), encoded by SF293071_RS14580 or SF293071_RS00690. MetaNetX MNXR27692.
- 8-methyl-nonanoyl-ACP + H+ + Malonyl-[acyl-carrier protein] => 10-methyl-3-oxo-undecanoyl-ACP + acyl carrier protein + CO2 in the cytosol. 8-methyl-nonanoyl-ACPmalonyl-[acyl-carrier-protein] C-acyltransferase (decarboxylating) (EC 2.3.1.41), encoded by SF293071_RS14590 and SF293071_RS14570. MetaNetX MNXR47571.
- 10-methyl-3-oxo-undecanoyl-ACP + H+ + NADPH <=> 10-methyl-3-hydroxy-undecanoyl-ACP + NADP+ in the cytosol. 10-methyl-3-oxo-undecanoyl-ACPNADP+ oxidoreductase (EC 1.1.1.100), encoded by SF293071_RS00690 or SF293071_RS14580. MetaNetX MNXR27696.
- Acetyl-ACP + H+ + Malonyl-[acyl-carrier protein] => acyl carrier protein + Acetoacetyl-ACP + CO2 in the cytosol. beta-ketoacyl-ACP synthase (EC 2.3.1.41), encoded by (SF293071_RS14590 and SF293071_RS14570) or SF293071_RS08815. MetaNetX MNXR83172.
- Acetoacetyl-ACP + H+ + NADPH <=> (3R)-3-Hydroxyacyl-[acyl-carrier protein] + NADP+ in the cytosol. 3-oxoacyl-[acyl-carrier-protein] reductase (n-C4:0) (EC 1.1.1.100), encoded by SF293071_RS00690 or SF293071_RS14580. MetaNetX MNXR74285.
- (3R)-3-Hydroxyacyl-[acyl-carrier protein] => But-2-enoyl-[acyl-carrier protein] + H2O in the cytosol. 3-hydroxyacyl-[acyl-carrier-protein] dehydratase (n-C4:0) (EC 4.2.1.59), no gene assigned. MetaNetX MNXR71008.
- But-2-enoyl-[acyl-carrier protein] + H+ + NADH => Butyryl-ACP (n-C4:0ACP) + NAD+ in the cytosol. enoyl-[acyl-carrier-protein] reductase (NADH) (n-C4:0) (EC 1.3.1.9), encoded by SF293071_RS13685.
- 12-methyl-trans-tridec-2-enoyl-ACP + H+ + NADH => 12-methyl-tridecanoyl-ACP + NAD+ in the cytosol. 12-methyl-trans-tridec-2-enoyl-ACPNAD+ oxidoreductase (A-specific) (EC 1.3.1.9), encoded by SF293071_RS13685. MetaNetX MNXR27723.
- 14-methyl-trans-pentadec-2-enoyl-ACP + H+ + NADH => 14-methyl-pentadecanoyl-ACP + NAD+ in the cytosol. 14-methyl-trans-pentadec-2-enoyl-ACPNAD+ oxidoreductase (A-specific) (EC 1.3.1.9), encoded by SF293071_RS13685. MetaNetX MNXR27724.
- 4-methyl-trans-pent-2-enoyl-ACP + H+ + NADH => 4-methyl-pentanoyl-ACP + NAD+ in the cytosol. 4-methyl-trans-pent-2-enoyl-ACPNAD+ oxidoreductase (A-specific) (EC 1.3.1.9), encoded by SF293071_RS13685. MetaNetX MNXR27719.
- 6-methyl-trans-hept-2-enoyl-ACP + H+ + NADH => 6-methyl-heptanoyl-ACP + NAD+ in the cytosol. 6-methyl-trans-hept-2-enoyl-ACPNAD+ oxidoreductase (A-specific) (EC 1.3.1.9), encoded by SF293071_RS13685. MetaNetX MNXR27720.
- 8-methyl-trans-non-2-enoyl-ACP + H+ + NADH => 8-methyl-nonanoyl-ACP + NAD+ in the cytosol. 8-methyl-trans-non-2-enoyl-ACPNAD+ oxidoreductase (A-specific) (EC 1.3.1.9), encoded by SF293071_RS13685. MetaNetX MNXR27721.
- 2-Methylprop-2-enoyl-CoA + H2O => (S)-3-Hydroxyisobutyryl-CoA in the cytosol. 3-hydroxyacyl-CoA dehydratase (3-hydroxyisobutyryl-CoA) (EC 4.2.1.17), encoded by SF293071_RS08745 or SF293071_RS03595. MetaNetX MNXR32870.
- 2-methylcrotonoyl-CoA(4-) + H2O <=> (2S,3S)-3-hydroxy-2-methylbutanoyl-CoA(4-) in the cytosol. 2-Methylprop-2-enoyl-CoA (2-Methylbut-2-enoyl-CoA) (EC 4.2.1.17), encoded by SF293071_RS08745 or SF293071_RS03595. MetaNetX MNXR1873.
- (2S,3S)-3-hydroxy-2-methylbutanoyl-CoA(4-) + NAD+ <=> 2-methylacetoacetyl-CoA(4-) + H+ + NADH in the cytosol. 3-hydroxyacyl-CoA dehydrogenase (2-Methylacetoacetyl-CoA) (EC 1.1.1.35), encoded by unknown gene and (SF293071_RS08745 or SF293071_RS03595). MetaNetX MNXR2909.
- ATP + CoA + tetradecanoate (n-C14:0) => AMP + Diphosphate + Tetradecanoyl-CoA (n-C14:0CoA) in the cytosol. Fatty-Acid- Coenzyme A Ligase (Tetradecanoate) (EC 6.2.1.3), encoded by SF293071_RS13175.
- ATP + CoA + Hexadecanoate (n-C16:0) => AMP + Palmitoyl-CoA (n-C16:0CoA) + Diphosphate in the cytosol. C160 Fatty Acid Activation (EC 6.2.1.3), encoded by SF293071_RS13175.
- ATP + CoA + Hexadecenoate (n-C16:1) <=> AMP + Hexadecenoyl-CoA (n-C16:1CoA) + Diphosphate in the cytosol. Fatty-Acid- Coenzyme A Ligase (Hexadecenoate), encoded by SF293071_RS13175. MetaNetX MNXR99156.
- ATP + CoA + octadecanoate (n-C18:0) => AMP + Diphosphate + Stearoyl-CoA (n-C18:0CoA) in the cytosol. C180 Fatty Acid Activation (EC 6.2.1.3), encoded by SF293071_RS13175.
- ATP + CoA + octadecenoate (n-C18:1) => AMP + Octadecenoyl-CoA (n-C18:1CoA) + Diphosphate in the cytosol. C181 Fatty Acid Activation (EC 6.2.1.3), encoded by SF293071_RS13175.
- ATP + CoA + Fatty acid (Anteiso-C15:0) <=> fa4coa,Anteiso-C15:0 CoA Anteisopentadecanoyl-CoA + AMP + Diphosphate in the cytosol. fatty-acid--CoA ligase (ANTEISO15) (EC 6.2.1.3), encoded by SF293071_RS13175. MetaNetX MNXR27602.
- ATP + CoA + Fatty acid (Anteiso-C17:0) <=> fa12coa,Anteiso-C17:0 CoA Anteisoheptadecanoyl-CoA + AMP + Diphosphate in the cytosol. fatty-acid--CoA ligase (ANTEISO17) (EC 6.2.1.3), encoded by SF293071_RS13175. MetaNetX MNXR27605.
- ATP + CoA + Fatty acid (Iso-C14:0) <=> AMP + fa1coa,Iso-C14:0 CoA Isotetradecanoyl-CoA + Diphosphate in the cytosol. fatty-acid--CoA ligase (ISO14) (EC 6.2.1.3), encoded by SF293071_RS13175. MetaNetX MNXR27601.
- ATP + CoA + Fatty acid (Iso-C15:0) <=> AMP + fa3coa,Iso-C15:0 CoA Isopentadecanoyl-CoA + Diphosphate in the cytosol. fatty-acid--CoA ligase (ISO15) (EC 6.2.1.3), encoded by SF293071_RS13175. MetaNetX MNXR27603.
- ATP + CoA + Fatty acid (iso-C16:0) <=> AMP + fa6coa,Iso-C16:0 CoA Isohexadecanoyl-CoA + Diphosphate in the cytosol. fatty-acid--CoA ligase (ISO16) (EC 6.2.1.3), encoded by SF293071_RS13175. MetaNetX MNXR27604.
- ATP + CoA + Fatty acid (Iso-C17:0) <=> AMP + fa11coa, Iso-C17:0 CoA Isoheptadecanoyl-CoA + Diphosphate in the cytosol. fatty-acid--CoA ligase (ISO17) (EC 6.2.1.3), encoded by SF293071_RS13175. MetaNetX MNXR27606.
- Acetoacetyl-CoA + H+ + NADH <=> (S)-3-hydroxybutanoyl-CoA(4-) + NAD+ in the cytosol. 3-hydroxyacyl-CoA dehydrogenase (acetoacetyl-CoA) (EC 1.1.1.35), encoded by unknown gene and (SF293071_RS08745 or SF293071_RS03595). MetaNetX MNXR2899.
- (S)-3-hydroxybutanoyl-CoA(4-) <=> crotonoyl-CoA(4-) + H2O in the cytosol. 3-hydroxyacyl-CoA dehydratase (3-hydroxybutanoyl-CoA) (EC 4.2.1.17), encoded by SF293071_RS03595 or SF293071_RS08745. MetaNetX MNXR1863.
- 3-Oxohexanoyl-CoA + H+ + NADH <=> (S)-3-Hydroxyhexanoyl-CoA + NAD+ in the cytosol. 3-hydroxyacyl-CoA dehydrogenase (3-oxohexanoyl-CoA) (EC 1.1.1.35), encoded by (SF293071_RS08745 or SF293071_RS03595) and unknown gene. MetaNetX MNXR2901.
- 3-Oxooctanoyl-CoA + H+ + NADH <=> (S)-3-Hydroxyoctanoyl-CoA + NAD+ in the cytosol. 3-hydroxyacyl-CoA dehydrogenase (3-oxooctanoyl-CoA) (EC 1.1.1.35), encoded by unknown gene and (SF293071_RS08745 or SF293071_RS03595). MetaNetX MNXR2902.
- (S)-3-Hydroxyoctanoyl-CoA <=> H2O + trans-Oct-2-enoyl-CoA in the cytosol. 3-hydroxyacyl-CoA dehydratase (3-hydroxyoctanoyl-CoA) (EC 4.2.1.17), encoded by SF293071_RS03595 or SF293071_RS08745. MetaNetX MNXR1867.
- 3-Oxodecanoyl-CoA + H+ + NADH <=> (S)-3-Hydroxydecanoyl-CoA + NAD+ in the cytosol. 3-hydroxyacyl-CoA dehydrogenase (3-oxodecanoyl-CoA) (EC 1.1.1.35), encoded by (SF293071_RS08745 or SF293071_RS03595) and unknown gene. MetaNetX MNXR2903.
- (S)-3-Hydroxydecanoyl-CoA <=> trans-Dec-2-enoyl-CoA + H2O in the cytosol. 3-hydroxyacyl-CoA dehydratase (3-hydroxydecanoyl-CoA) (EC 4.2.1.17), encoded by SF293071_RS08745 or SF293071_RS03595. MetaNetX MNXR1868.
- 3-Oxododecanoyl-CoA + H+ + NADH <=> (S)-3-Hydroxydodecanoyl-CoA + NAD+ in the cytosol. 3-hydroxyacyl-CoA dehydrogenase (3-oxododecanoyl-CoA) (EC 1.1.1.35), encoded by unknown gene and (SF293071_RS08745 or SF293071_RS03595). MetaNetX MNXR2904.
- (S)-3-Hydroxydodecanoyl-CoA <=> trans-Dodec-2-enoyl-CoA + H2O in the cytosol. 3-hydroxyacyl-CoA dehydratase (3-hydroxydodecanoyl-CoA) (EC 4.2.1.17), encoded by SF293071_RS03595 or SF293071_RS08745. MetaNetX MNXR1869.
- 3-Oxotetradecanoyl-CoA + H+ + NADH <=> (S)-3-Hydroxytetradecanoyl-CoA + NAD+ in the cytosol. 3-hydroxyacyl-CoA dehydrogenase (3-oxotetradecanoyl-CoA) (EC 1.1.1.35), encoded by (SF293071_RS08745 or SF293071_RS03595) and unknown gene. MetaNetX MNXR2905.
- (S)-3-Hydroxytetradecanoyl-CoA <=> H2O + trans-Tetradec-2-enoyl-CoA in the cytosol. 3-hydroxyacyl-CoA dehydratase (3-hydroxytetradecanoyl-CoA) (EC 4.2.1.17), encoded by SF293071_RS03595 or SF293071_RS08745. MetaNetX MNXR1870.
- 3-oxopalmitoyl-CoA(4-) + H+ + NADH <=> (S)-3-Hydroxyhexadecanoyl-CoA + NAD+ in the cytosol. 3-hydroxyacyl-CoA dehydrogenase (3-oxohexadecanoyl-CoA) (EC 1.1.1.35), encoded by (SF293071_RS08745 or SF293071_RS03595) and unknown gene. MetaNetX MNXR2906.
- (S)-3-Hydroxyhexadecanoyl-CoA <=> H2O + trans-Hexadec-2-enoyl-CoA in the cytosol. 3-hydroxyacyl-CoA dehydratase (3-hydroxyhexadecanoyl-CoA) (EC 4.2.1.17), encoded by SF293071_RS08745 or SF293071_RS03595. MetaNetX MNXR1871.
- (3S)-3-Hydroxyadipyl-CoA + NAD+ => H+ + NADH + 3-Oxoadipyl-CoA in the cytosol. 3-hydroxyadipyl-CoA dehydrogenase (NADH) (EC 1.1.1.35), encoded by unknown gene and (SF293071_RS03595 or SF293071_RS08745). MetaNetX MNXR60328.

Subsystem: Fatty acid synthesis